Cell Envelope Biosynthesis in Ralstonia pickettii 12J
Subsystem of EMBL GEMs Ralstonia pickettii 12J, a genome-scale metabolic model of Ralstonia pickettii 12J. It holds 121 reactions and 52 genes.
The model file names no subsystems; reactions are grouped by the subsystem or pathway that their identifiers have in BiGG, VMH, KEGG or MetaCyc, so a group may be only a fragment of its pathway.

1. 3-oxoacyl-[acyl-carrier-protein] reductase (n-C4:0) (3OAR40), EC 1.1.1.100
   Acetoacetyl-ACP + H+ + NADPH ⇌ (3R)-3-Hydroxyacyl-[acyl-carrier protein] + NADP+  (cytosol)
   Genes: WP_004627097.1 or WP_004631879.1 or WP_004636503.1 or WP_012435225.1

2. 3-hydroxyacyl-[acyl-carrier-protein] dehydratase (n-C4:0) (3HAD40), EC 4.2.1.58
   (3R)-3-Hydroxyacyl-[acyl-carrier protein] → But-2-enoyl-[acyl-carrier protein] + H2O  (cytosol)
   Genes: WP_012435456.1

3. Enoyl-[acyl-carrier-protein] reductase (NADH) (n-C4:0) (EAR40x), EC 2.3.1.-
   But-2-enoyl-[acyl-carrier protein] + H+ + NADH → Butyryl-ACP (n-C4:0ACP) + NAD+  (cytosol)
   Genes: WP_004626209.1

4. 3-oxoacyl-[acyl-carrier-protein] synthase (n-C6:0) (3OAS60), EC 2.3.1.86
   Butyryl-ACP (n-C4:0ACP) + H+ + Malonyl-[acyl-carrier protein] → 3-Oxohexanoyl-[acyl-carrier protein] + Acyl carrier protein + CO2  (cytosol)
   Genes: WP_009239158.1 or WP_012430671.1 or WP_012430730.1 or WP_012430733.1 or WP_012430734.1 or WP_012435226.1

5. 3-oxoacyl-[acyl-carrier-protein] reductase (n-C6:0) (3OAR60), EC 2.3.1.86
   3-Oxohexanoyl-[acyl-carrier protein] + H+ + NADPH ⇌ (R)-3-Hydroxyhexanoyl-[acyl-carrier protein] + NADP+  (cytosol)
   Genes: WP_004627097.1 or WP_004631879.1 or WP_004636503.1 or WP_012435225.1

6. 3-hydroxyacyl-[acyl-carrier-protein] dehydratase (n-C6:0) (3HAD60), EC 4.2.1.59
   (R)-3-Hydroxyhexanoyl-[acyl-carrier protein] → H2O + Trans-Hex-2-enoyl-[acyl-carrier protein]  (cytosol)
   Genes: WP_012435456.1

7. Enoyl-[acyl-carrier-protein] reductase (NADH) (n-C6:0) (EAR60x), EC 2.3.1.-
   H+ + NADH + Trans-Hex-2-enoyl-[acyl-carrier protein] → Hexanoyl-ACP (n-C6:0ACP) + NAD+  (cytosol)
   Genes: WP_004626209.1

8. 3-oxoacyl-[acyl-carrier-protein] synthase (n-C8:0) (3OAS80), EC 2.3.1.86
   H+ + Hexanoyl-ACP (n-C6:0ACP) + Malonyl-[acyl-carrier protein] → 3-Oxooctanoyl-[acyl-carrier protein] + Acyl carrier protein + CO2  (cytosol)
   Genes: WP_009239158.1 or WP_012430671.1 or WP_012430730.1 or WP_012430733.1 or WP_012430734.1 or WP_012435226.1

9. 3-oxoacyl-[acyl-carrier-protein] reductase (n-C8:0) (3OAR80), EC 2.3.1.86
   3-Oxooctanoyl-[acyl-carrier protein] + H+ + NADPH ⇌ (R)-3-Hydroxyoctanoyl-[acyl-carrier protein] + NADP+  (cytosol)
   Genes: WP_004627097.1 or WP_004631879.1 or WP_004636503.1 or WP_012435225.1

10. 3-hydroxyacyl-[acyl-carrier-protein] dehydratase (n-C8:0) (3HAD80), EC 4.2.1.59
   (R)-3-Hydroxyoctanoyl-[acyl-carrier protein] → H2O + Trans-Oct-2-enoyl-[acyl-carrier protein]  (cytosol)
   Genes: WP_012435456.1

11. Enoyl-[acyl-carrier-protein] reductase (NADH) (n-C8:0) (EAR80x), EC 2.3.1.-
   H+ + NADH + Trans-Oct-2-enoyl-[acyl-carrier protein] → NAD+ + Octanoyl-ACP (n-C8:0ACP)  (cytosol)
   Genes: WP_004626209.1

12. 3-oxoacyl-[acyl-carrier-protein] synthase (n-C10:0) (3OAS100), EC 2.3.1.86
   H+ + Malonyl-[acyl-carrier protein] + Octanoyl-ACP (n-C8:0ACP) → 3-Oxodecanoyl-[acyl-carrier protein] + Acyl carrier protein + CO2  (cytosol)
   Genes: WP_009239158.1 or WP_012430671.1 or WP_012430730.1 or WP_012430733.1 or WP_012430734.1 or WP_012435226.1

13. 3-oxoacyl-[acyl-carrier-protein] reductase (n-C10:0) (3OAR100), EC 2.3.1.86
   3-Oxodecanoyl-[acyl-carrier protein] + H+ + NADPH ⇌ (R)-3-Hydroxydecanoyl-[acyl-carrier protein] + NADP+  (cytosol)
   Genes: WP_004627097.1 or WP_004631879.1 or WP_004636503.1 or WP_012435225.1

14. 3-hydroxyacyl-[acyl-carrier-protein] dehydratase (n-C10:0) (3HAD100), EC 4.2.1.59
   (R)-3-Hydroxydecanoyl-[acyl-carrier protein] → H2O + Trans-Dec-2-enoyl-[acyl-carrier protein]  (cytosol)
   Genes: WP_012435456.1

15. Enoyl-[acyl-carrier-protein] reductase (NADH) (n-C10:0) (EAR100x), EC 2.3.1.-
   H+ + NADH + Trans-Dec-2-enoyl-[acyl-carrier protein] → Decanoyl-ACP (n-C10:0ACP) + NAD+  (cytosol)
   Genes: WP_004626209.1

16. 3-oxoacyl-[acyl-carrier-protein] synthase (n-C12:0) (3OAS120), EC 2.3.1.86
   Decanoyl-ACP (n-C10:0ACP) + H+ + Malonyl-[acyl-carrier protein] → 3-Oxododecanoyl-[acyl-carrier protein] + Acyl carrier protein + CO2  (cytosol)
   Genes: WP_009239158.1 or WP_012430671.1 or WP_012430730.1 or WP_012430733.1 or WP_012430734.1 or WP_012435226.1

17. 3-oxoacyl-[acyl-carrier-protein] reductase (n-C12:0) (3OAR120), EC 2.3.1.86
   3-Oxododecanoyl-[acyl-carrier protein] + H+ + NADPH ⇌ (R)-3-Hydroxydodecanoyl-[acyl-carrier protein] + NADP+  (cytosol)
   Genes: WP_004627097.1 or WP_004631879.1 or WP_004636503.1 or WP_012435225.1

18. 3-hydroxyacyl-[acyl-carrier-protein] dehydratase (n-C12:0) (3HAD120), EC 4.2.1.59
   (R)-3-Hydroxydodecanoyl-[acyl-carrier protein] → H2O + Trans-Dodec-2-enoyl-[acyl-carrier protein]  (cytosol)
   Genes: WP_012435456.1

19. Enoyl-[acyl-carrier-protein] reductase (NADH) (n-C12:0) (EAR120x), EC 2.3.1.-
   H+ + NADH + Trans-Dodec-2-enoyl-[acyl-carrier protein] → Dodecanoyl-ACP (n-C12:0ACP) + NAD+  (cytosol)
   Genes: WP_004626209.1

20. 3-oxoacyl-[acyl-carrier-protein] synthase (n-C14:0) (3OAS140), EC 2.3.1.86
   Dodecanoyl-ACP (n-C12:0ACP) + H+ + Malonyl-[acyl-carrier protein] → 3-Oxotetradecanoyl-[acyl-carrier protein] + Acyl carrier protein + CO2  (cytosol)
   Genes: WP_009239158.1 or WP_012430671.1 or WP_012430730.1 or WP_012430733.1 or WP_012430734.1 or WP_012435226.1

21. 3-oxoacyl-[acyl-carrier-protein] reductase (n-C14:0) (3OAR140), EC 2.3.1.86
   3-Oxotetradecanoyl-[acyl-carrier protein] + H+ + NADPH ⇌ (R)-3-Hydroxytetradecanoyl-[acyl-carrier protein] + NADP+  (cytosol)
   Genes: WP_004627097.1 or WP_004631879.1 or WP_004636503.1 or WP_012435225.1

22. 3-hydroxyacyl-[acyl-carrier-protein] dehydratase (n-C14:0) (3HAD140), EC 4.2.1.59
   (R)-3-Hydroxytetradecanoyl-[acyl-carrier protein] → H2O + Trans-Tetradec-2-enoyl-[acyl-carrier protein]  (cytosol)
   Genes: WP_012435456.1

23. Enoyl-[acyl-carrier-protein] reductase (NADH) (n-C14:0) (EAR140x), EC 2.3.1.-
   H+ + NADH + Trans-Tetradec-2-enoyl-[acyl-carrier protein] → Myristoyl-ACP (n-C14:0ACP) + NAD+  (cytosol)
   Genes: WP_004626209.1

24. 3-oxoacyl-[acyl-carrier-protein] synthase (n-C16:0) (3OAS160), EC 2.3.1.86
   H+ + Malonyl-[acyl-carrier protein] + Myristoyl-ACP (n-C14:0ACP) → 3-Oxohexadecanoyl-[acyl-carrier protein] + Acyl carrier protein + CO2  (cytosol)
   Genes: WP_009239158.1 or WP_012430671.1 or WP_012430730.1 or WP_012430733.1 or WP_012430734.1 or WP_012435226.1

25. 3-oxoacyl-[acyl-carrier-protein] reductase (n-C16:0) (3OAR160), EC 2.3.1.86
   3-Oxohexadecanoyl-[acyl-carrier protein] + H+ + NADPH ⇌ R-3-hydroxypalmitoyl-[acyl-carrier protein] + NADP+  (cytosol)
   Genes: WP_004627097.1 or WP_004631879.1 or WP_004636503.1 or WP_012435225.1

26. 3-hydroxyacyl-[acyl-carrier-protein] dehydratase (n-C16:0) (3HAD160), EC 4.2.1.59
   R-3-hydroxypalmitoyl-[acyl-carrier protein] → H2O + Trans-Hexadec-2-enoyl-[acyl-carrier protein]  (cytosol)
   Genes: WP_012435456.1

27. Enoyl-[acyl-carrier-protein] reductase (NADH) (n-C16:0) (EAR160x), EC 1.3.1.9
   H+ + NADH + Trans-Hexadec-2-enoyl-[acyl-carrier protein] → NAD+ + Palmitoyl-ACP (n-C16:0ACP)  (cytosol)
   Genes: WP_004626209.1

28. 3-oxoacyl-[acyl-carrier-protein] synthase (n-C18:0) (3OAS180), EC 2.3.1.41
   H+ + Malonyl-[acyl-carrier protein] + Palmitoyl-ACP (n-C16:0ACP) → 3-Oxooctadecanoyl-[acyl-carrier protein] + Acyl carrier protein + CO2  (cytosol)
   Genes: WP_009239158.1 or WP_012430671.1 or WP_012430730.1 or WP_012430733.1 or WP_012430734.1 or WP_012435226.1

29. 3-oxoacyl-[acyl-carrier-protein] reductase (n-C18:0) (3OAR180), EC 1.1.1.100
   3-Oxooctadecanoyl-[acyl-carrier protein] + H+ + NADPH ⇌ (R)-3-Hydroxyoctadecanoyl-[acyl-carrier protein] + NADP+  (cytosol)
   Genes: WP_004627097.1 or WP_004631879.1 or WP_004636503.1 or WP_012435225.1

30. 3-hydroxyacyl-[acyl-carrier-protein] dehydratase (n-C18:0) (3HAD180), EC 4.2.1.61
   (R)-3-Hydroxyoctadecanoyl-[acyl-carrier protein] → H2O + Trans-octadec-2-enoyl-[acyl-carrier protein]  (cytosol)
   Genes: WP_012435456.1

31. Enoyl-[acyl-carrier-protein] reductase (NADH) (n-C18:0) (EAR180x), EC 1.3.1.9
   H+ + NADH + Trans-octadec-2-enoyl-[acyl-carrier protein] → NAD+ + Octadecanoyl-ACP (n-C18:0ACP)  (cytosol)
   Genes: WP_004626209.1

32. Enoyl-[acyl-carrier-protein] reductase (NADPH) (n-C18:0) (EAR180y), EC 1.3.1.10
   H+ + NADPH + Trans-octadec-2-enoyl-[acyl-carrier protein] → NADP+ + Octadecanoyl-ACP (n-C18:0ACP)  (cytosol)
   Genes: WP_004626209.1

33. Acyl-[acyl-carrier-protein] synthetase (n-C14:0) (AACPS1), EC 6.2.1.20
   Acyl carrier protein + ATP + Tetradecanoate (n-C14:0) → AMP + Myristoyl-ACP (n-C14:0ACP) + Diphosphate  (cytosol)
   Genes: WP_012435927.1

34. Acyl-[acyl-carrier-protein] synthetase  (n-C14:1) (AACPS2), EC 6.2.1.20
   Acyl carrier protein + ATP + Tetradecenoate (n-C14:1) → AMP + Diphosphate + Cis-tetradec-7-enoyl-[acyl-carrier protein] (n-C14:1)  (cytosol)
   Genes: WP_012435927.1

35. 3-oxoacyl-[acyl-carrier-protein] synthase (n-C16:1) (3OAS161), EC 2.3.1.41
   H+ + Malonyl-[acyl-carrier protein] + Cis-tetradec-7-enoyl-[acyl-carrier protein] (n-C14:1) → 3-oxo-cis-palm-9-eoyl-[acyl-carrier protein] + Acyl carrier protein + CO2  (cytosol)
   Genes: WP_009239158.1 or WP_012430671.1 or WP_012430730.1 or WP_012430733.1 or WP_012430734.1 or WP_012435226.1

36. 3-oxoacyl-[acyl-carrier-protein] reductase (n-C16:1) (3OAR161), EC 1.1.1.100
   3-oxo-cis-palm-9-eoyl-[acyl-carrier protein] + H+ + NADPH → (R)-3-hydroxy-cis-palm-9-eoyl-[acyl-carrier protein] + NADP+  (cytosol)
   Genes: WP_004627097.1 or WP_004631879.1 or WP_004636503.1 or WP_012435225.1

37. 3-hydroxyacyl-[acyl-carrier-protein] dehydratase (n-C16:1) (3HAD161), EC 4.2.1.61
   (R)-3-hydroxy-cis-palm-9-eoyl-[acyl-carrier protein] → H2O + Trans-3-cis-9-palmitoleoyl-[acyl-carrier protein]  (cytosol)
   Genes: WP_012435456.1

38. Enoyl-[acyl-carrier-protein] reductase (NADH) (n-C16:1) (EAR161x), EC 1.3.1.9
   H+ + NADH + Trans-3-cis-9-palmitoleoyl-[acyl-carrier protein] → Cis-hexadec-9-enoyl-[acyl-carrier protein] (n-C16:1) + NAD+  (cytosol)
   Genes: WP_004626209.1

39. 3-oxoacyl-[acyl-carrier-protein] synthase (n-C18:1) (3OAS181), EC 2.3.1.179
   H+ + Cis-hexadec-9-enoyl-[acyl-carrier protein] (n-C16:1) + Malonyl-[acyl-carrier protein] → 3-oxo-cis-vacc-11-enoyl-[acyl-carrier protein] + Acyl carrier protein + CO2  (cytosol)
   Genes: WP_009239158.1 or WP_012430671.1 or WP_012430730.1 or WP_012430734.1 or WP_012435226.1

40. 3-oxoacyl-[acyl-carrier-protein] reductase (n-C18:1) (3OAR181), EC 1.1.1.100
   3-oxo-cis-vacc-11-enoyl-[acyl-carrier protein] + H+ + NADPH → (R)-3-hydroxy-cis-vacc-11-enoyl-[acyl-carrier protein] + NADP+  (cytosol)
   Genes: WP_004627097.1 or WP_004631879.1 or WP_004636503.1 or WP_012435225.1

41. 3-hydroxyacyl-[acyl-carrier-protein] dehydratase (n-C18:1) (3HAD181), EC 4.2.1.61
   (R)-3-hydroxy-cis-vacc-11-enoyl-[acyl-carrier protein] → H2O + Trans-3-cis-11-vacceoyl-[acyl-carrier protein]  (cytosol)
   Genes: WP_012435456.1

42. Enoyl-[acyl-carrier-protein] reductase (NADH) (n-C18:1) (EAR181x), EC 1.3.1.9
   H+ + NADH + Trans-3-cis-11-vacceoyl-[acyl-carrier protein] → NAD+ + Cis-octadec-11-enoyl-[acyl-carrier protein] (n-C18:1)  (cytosol)
   Genes: WP_004626209.1

43. Enoyl-[acyl-carrier-protein] reductase (NADPH) (n-C18:1) (EAR181y), EC 1.3.1.10
   H+ + NADPH + Trans-3-cis-11-vacceoyl-[acyl-carrier protein] → NADP+ + Cis-octadec-11-enoyl-[acyl-carrier protein] (n-C18:1)  (cytosol)
   Genes: WP_004626209.1

44. Acyl-[acyl-carrier-protein] synthetase  (n-C16:0) (AACPS3), EC 6.2.1.20
   Acyl carrier protein + ATP + Hexadecanoate (n-C16:0) → AMP + Palmitoyl-ACP (n-C16:0ACP) + Diphosphate  (cytosol)
   Genes: WP_012435927.1

45. Acyl-[acyl-carrier-protein] synthetase  (n-C16:1) (AACPS4)
   Acyl carrier protein + ATP + Hexadecenoate (n-C16:1) → AMP + Cis-hexadec-9-enoyl-[acyl-carrier protein] (n-C16:1) + Diphosphate  (cytosol)
   Genes: WP_012435927.1

46. Acyl-[acyl-carrier-protein] synthetase  (n-C18:1) (AACPS5)
   Acyl carrier protein + ATP + Octadecenoate (n-C18:1) → AMP + Cis-octadec-11-enoyl-[acyl-carrier protein] (n-C18:1) + Diphosphate  (cytosol)
   Genes: WP_012435927.1

47. Acyl-[acyl-carrier-protein] synthetase  (n-C18:0) (AACPS6), EC 6.2.1.20
   Acyl carrier protein + ATP + Octadecanoate (n-C18:0) → AMP + Octadecanoyl-ACP (n-C18:0ACP) + Diphosphate  (cytosol)
   Genes: WP_012435927.1

48. Acyl-[acyl-carrier-protein] synthetase  (n-C12:0) (AACPS7), EC 6.2.1.
   Acyl carrier protein + ATP + Dodecanoate (n-C12:0) → AMP + Dodecanoyl-ACP (n-C12:0ACP) + Diphosphate  (cytosol)
   Genes: WP_012435927.1

49. Acyl-[acyl-carrier-protein] synthetase  (n-C10:0) (AACPS8), EC 6.2.1.20
   Acyl carrier protein + ATP + Decanoate (n-C10:0) → AMP + Decanoyl-ACP (n-C10:0ACP) + Diphosphate  (cytosol)
   Genes: WP_012435927.1

50. Acyl-[acyl-carrier-protein] synthetase  (n-C8:0) (AACPS9), EC 6.2.1.
   Acyl carrier protein + ATP + Octanoate (n-C8:0) → AMP + Octanoyl-ACP (n-C8:0ACP) + Diphosphate  (cytosol)
   Genes: WP_012435927.1

51. Enoyl-[acyl-carrier-protein] reductase (NADPH) (n-C16:1) (EAR161y), EC 1.3.1.10
   H+ + NADPH + Trans-3-cis-9-palmitoleoyl-[acyl-carrier protein] → Cis-hexadec-9-enoyl-[acyl-carrier protein] (n-C16:1) + NADP+  (cytosol)
   Genes: WP_004626209.1

52. Enoyl-[acyl-carrier-protein] reductase (NADPH) (n-C16:0) (EAR160y), EC 1.3.1.10
   H+ + NADPH + Trans-Hexadec-2-enoyl-[acyl-carrier protein] → NADP+ + Palmitoyl-ACP (n-C16:0ACP)  (cytosol)
   Genes: WP_004626209.1

53. Enoyl-[acyl-carrier-protein] reductase (NADPH) (n-C14:0) (EAR140y), EC 2.3.1.86
   H+ + NADPH + Trans-Tetradec-2-enoyl-[acyl-carrier protein] → Myristoyl-ACP (n-C14:0ACP) + NADP+  (cytosol)
   Genes: WP_004626209.1

54. Enoyl-[acyl-carrier-protein] reductase (NADPH) (n-C12:0) (EAR120y), EC 2.3.1.86
   H+ + NADPH + Trans-Dodec-2-enoyl-[acyl-carrier protein] → Dodecanoyl-ACP (n-C12:0ACP) + NADP+  (cytosol)
   Genes: WP_004626209.1

55. Enoyl-[acyl-carrier-protein] reductase (NADPH) (n-C10:0) (EAR100y), EC 2.3.1.86
   H+ + NADPH + Trans-Dec-2-enoyl-[acyl-carrier protein] → Decanoyl-ACP (n-C10:0ACP) + NADP+  (cytosol)
   Genes: WP_004626209.1

56. Trans-2-decenoyl-ACP isomerase (T2DECAI)
   Trans-Dec-2-enoyl-[acyl-carrier protein] ⇌ Cis-dec-3-enoyl-[acyl-carrier protein] (n-C10:1)  (cytosol)

57. 3-oxoacyl-[acyl-carrier-protein] synthase (n-C12:1) (3OAS121), EC 2.3.1.41
   Cis-dec-3-enoyl-[acyl-carrier protein] (n-C10:1) + H+ + Malonyl-[acyl-carrier protein] → 3-oxo-cis-dodec-5-enoyl-[acyl-carrier protein] + Acyl carrier protein + CO2  (cytosol)
   Genes: WP_009239158.1 or WP_012430671.1 or WP_012430730.1 or WP_012430733.1 or WP_012430734.1 or WP_012435226.1

58. 3-oxoacyl-[acyl-carrier-protein] reductase (n-C12:1) (3OAR121), EC 1.1.1.100
   3-oxo-cis-dodec-5-enoyl-[acyl-carrier protein] + H+ + NADPH → (R)-3-hydroxy-cis-dodec-5-enoyl-[acyl-carrier protein] + NADP+  (cytosol)
   Genes: WP_004627097.1 or WP_004631879.1 or WP_004636503.1 or WP_012435225.1

59. 3-hydroxyacyl-[acyl-carrier-protein] dehydratase (n-C12:1) (3HAD121), EC 4.2.1.61
   (R)-3-hydroxy-cis-dodec-5-enoyl-[acyl-carrier protein] → H2O + Trans-3-cis-5-dodecenoyl-[acyl-carrier protein]  (cytosol)
   Genes: WP_012435456.1

60. Enoyl-[acyl-carrier-protein] reductase (NADH) (n-C12:1) (EAR121x), EC 1.3.1.9
   H+ + NADH + Trans-3-cis-5-dodecenoyl-[acyl-carrier protein] → Cis-dodec-5-enoyl-[acyl-carrier protein] (n-C12:1) + NAD+  (cytosol)
   Genes: WP_004626209.1

61. 3-oxoacyl-[acyl-carrier-protein] synthase (n-C14:1) (3OAS141), EC 2.3.1.41
   Cis-dodec-5-enoyl-[acyl-carrier protein] (n-C12:1) + H+ + Malonyl-[acyl-carrier protein] → 3-oxo-cis-myristol-7-eoyl-[acyl-carrier protein] + Acyl carrier protein + CO2  (cytosol)
   Genes: WP_009239158.1 or WP_012430671.1 or WP_012430730.1 or WP_012430733.1 or WP_012430734.1 or WP_012435226.1

62. 3-oxoacyl-[acyl-carrier-protein] reductase (n-C14:1) (3OAR141), EC 1.1.1.100
   3-oxo-cis-myristol-7-eoyl-[acyl-carrier protein] + H+ + NADPH → (R)-3-hydroxy-cis-myristol-7-eoyl-[acyl-carrier protein] + NADP+  (cytosol)
   Genes: WP_004627097.1 or WP_004631879.1 or WP_004636503.1 or WP_012435225.1

63. 3-hydroxyacyl-[acyl-carrier-protein] dehydratase (n-C14:1) (3HAD141), EC 4.2.1.61
   (R)-3-hydroxy-cis-myristol-7-eoyl-[acyl-carrier protein] → H2O + Trans-3-cis-7-myristoleoyl-[acyl-carrier protein]  (cytosol)
   Genes: WP_012435456.1

64. Enoyl-[acyl-carrier-protein] reductase (NADH) (n-C14:1) (EAR141x), EC 1.3.1.9
   H+ + NADH + Trans-3-cis-7-myristoleoyl-[acyl-carrier protein] → NAD+ + Cis-tetradec-7-enoyl-[acyl-carrier protein] (n-C14:1)  (cytosol)
   Genes: WP_004626209.1

65. Enoyl-[acyl-carrier-protein] reductase (NADPH) (n-C14:1) (EAR141y), EC 1.3.1.10
   H+ + NADPH + Trans-3-cis-7-myristoleoyl-[acyl-carrier protein] → NADP+ + Cis-tetradec-7-enoyl-[acyl-carrier protein] (n-C14:1)  (cytosol)
   Genes: WP_004626209.1

66. Enoyl-[acyl-carrier-protein] reductase (NADPH) (n-C12:1) (EAR121y), EC 1.3.1.10
   H+ + NADPH + Trans-3-cis-5-dodecenoyl-[acyl-carrier protein] → Cis-dodec-5-enoyl-[acyl-carrier protein] (n-C12:1) + NADP+  (cytosol)
   Genes: WP_004626209.1

67. Enoyl-[acyl-carrier-protein] reductase (NADPH) (n-C8:0) (EAR80y), EC 2.3.1.86
   H+ + NADPH + Trans-Oct-2-enoyl-[acyl-carrier protein] → NADP+ + Octanoyl-ACP (n-C8:0ACP)  (cytosol)
   Genes: WP_004626209.1

68. Enoyl-[acyl-carrier-protein] reductase (NADPH) (n-C6:0) (EAR60y), EC 2.3.1.86
   H+ + NADPH + Trans-Hex-2-enoyl-[acyl-carrier protein] → Hexanoyl-ACP (n-C6:0ACP) + NADP+  (cytosol)
   Genes: WP_004626209.1

69. Enoyl-[acyl-carrier-protein] reductase (NADPH) (n-C4:0) (EAR40y), EC 2.3.1.86
   But-2-enoyl-[acyl-carrier protein] + H+ + NADPH → Butyryl-ACP (n-C4:0ACP) + NADP+  (cytosol)
   Genes: WP_004626209.1

70. D-alanine-D-alanine ligase (reversible) (ALAALAr), EC 6.3.2.4
   2 D-Alanine + ATP ⇌ ADP + D-Alanyl-D-alanine + H+ + Phosphate  (cytosol)
   Genes: WP_012436468.1

71. UDP-N-acetylmuramoyl-L-alanyl-D-glutamyl-meso-2,6-diaminopimeloyl-D-alanyl-D-alanine synthetase (UGMDDS), EC 6.3.2.10
   D-Alanyl-D-alanine + ATP + UDP-N-acetylmuramoyl-L-alanyl-D-gamma-glutamyl-meso-2,6-diaminopimelate → ADP + H+ + Phosphate + UDP-N-acetylmuramoyl-L-alanyl-D-glutamyl-meso-2,6-diaminopimeloyl-D-alanyl-D-alanine  (cytosol)
   Genes: WP_012436474.1

72. Phospho-N-acetylmuramoyl-pentapeptide-transferase (meso-2,6-diaminopimelate) (PAPPT3), EC 2.7.8.13
   Undecaprenyl phosphate + UDP-N-acetylmuramoyl-L-alanyl-D-glutamyl-meso-2,6-diaminopimeloyl-D-alanyl-D-alanine → Undecaprenyl-diphospho-N-acetylmuramoyl-L-alanyl-D-glutamyl-meso-2,6-diaminopimeloyl-D-alanyl-D-alanine + UMP  (cytosol)
   Genes: WP_012436473.1

73. UDP-N-acetylglucosamine-N-acetylmuramyl-(pentapeptide)pyrophosphoryl-undecaprenol N-acetylglucosamine transferase (UAGPT3), EC 2.4.1.227
   UDP-N-acetyl-D-glucosamine + Undecaprenyl-diphospho-N-acetylmuramoyl-L-alanyl-D-glutamyl-meso-2,6-diaminopimeloyl-D-alanyl-D-alanine → H+ + Undecaprenyl-diphospho-N-acetylmuramoyl-(N-acetylglucosamine)-L-ala-D-glu-meso-2,6-diaminopimeloyl-D-ala-D-ala + UDP  (cytosol)
   Genes: WP_012436470.1

74. Ethanolamine ammonia-lyase (ETHAAL), EC 4.3.1.7
   Ethanolamine → Acetaldehyde + Ammonium  (cytosol)
   Genes: WP_012430331.1 and WP_012430332.1

75. Fatty-acid-CoA ligase (decanoate transport via vectoral Co-A coupling) (FACOAL100t2pp)
   ATP [cytosol] + CoA [cytosol] + Decanoate (n-C10:0) [periplasm] + H+ [periplasm] → AMP [cytosol] + Decanoyl-CoA (n-C10:0CoA) [cytosol] + H+ [cytosol] + Diphosphate [cytosol]
   Genes: WP_004626960.1 or WP_009239093.1 or WP_009239146.1 or WP_012436478.1

76. Fatty-acid-CoA thioesterase (decanoate) (FACOAE100), EC 3.1.2.2
   Decanoyl-CoA (n-C10:0CoA) + H2O → CoA + Decanoate (n-C10:0) + H+  (cytosol)

77. Fatty-acid-CoA ligase (dodecanoate transport via vectoral Co-A coupling) (FACOAL120t2pp)
   ATP [cytosol] + CoA [cytosol] + Dodecanoate (n-C12:0) [periplasm] + H+ [periplasm] → AMP [cytosol] + Dodecanoyl-CoA (n-C12:0CoA) [cytosol] + H+ [cytosol] + Diphosphate [cytosol]
   Genes: WP_004626960.1 or WP_009239093.1 or WP_009239146.1 or WP_012436478.1

78. Fatty-acid-CoA ligase (tetradecanoate transport via vectoral Co-A coupling) (FACOAL140t2pp)
   ATP [cytosol] + CoA [cytosol] + H+ [periplasm] + Tetradecanoate (n-C14:0) [periplasm] → AMP [cytosol] + H+ [cytosol] + Diphosphate [cytosol] + Tetradecanoyl-CoA (n-C14:0CoA) [cytosol]
   Genes: WP_004626960.1 or WP_009239093.1 or WP_009239146.1 or WP_012436478.1

79. Fatty-acid-CoA thioesterase (tetradecanoate) (FACOAE140), EC 3.1.2.2
   H2O + Tetradecanoyl-CoA (n-C14:0CoA) → CoA + H+ + Tetradecanoate (n-C14:0)  (cytosol)
   Genes: WP_012430049.1

80. Fatty-acid-CoA ligase (tetradecenoate transport via vectoral Co-A coupling) (FACOAL141t2pp)
   ATP [cytosol] + CoA [cytosol] + H+ [periplasm] + Tetradecenoate (n-C14:1) [periplasm] → AMP [cytosol] + H+ [cytosol] + Diphosphate [cytosol] + Tetradecenoyl-CoA (n-C14:1CoA) [cytosol]
   Genes: WP_004626960.1 or WP_009239146.1 or WP_012436478.1

81. Fatty-acid-CoA ligase (hexadecanoate transport via vectoral Co-A coupling) (FACOAL160t2pp)
   ATP [cytosol] + CoA [cytosol] + H+ [periplasm] + Hexadecanoate (n-C16:0) [periplasm] → AMP [cytosol] + H+ [cytosol] + Palmitoyl-CoA (n-C16:0CoA) [cytosol] + Diphosphate [cytosol]
   Genes: WP_004626960.1 or WP_009239093.1 or WP_009239146.1 or WP_012436478.1

82. Fatty-acid-CoA thioesterase (hexadecanoate) (FACOAE160), EC 3.1.2.22
   H2O + Palmitoyl-CoA (n-C16:0CoA) → CoA + H+ + Hexadecanoate (n-C16:0)  (cytosol)
   Genes: WP_012430049.1

83. Fatty-acid-CoA ligase (hexadecenoate transport via vectoral Co-A coupling) (FACOAL161t2pp)
   ATP [cytosol] + CoA [cytosol] + H+ [periplasm] + Hexadecenoate (n-C16:1) [periplasm] → AMP [cytosol] + H+ [cytosol] + Hexadecenoyl-CoA (n-C16:1CoA) [cytosol] + Diphosphate [cytosol]
   Genes: WP_004626960.1 or WP_009239146.1 or WP_012436478.1

84. Fatty-acid-CoA thioesterase (hexadecenoate) (FACOAE161)
   H2O + Hexadecenoyl-CoA (n-C16:1CoA) → CoA + H+ + Hexadecenoate (n-C16:1)  (cytosol)
   Genes: WP_012430049.1

85. Fatty-acid-CoA ligase (octadecanoate transport via vectoral Co-A coupling) (FACOAL180t2pp)
   ATP [cytosol] + CoA [cytosol] + H+ [periplasm] + Octadecanoate (n-C18:0) [periplasm] → AMP [cytosol] + H+ [cytosol] + Diphosphate [cytosol] + Stearoyl-CoA (n-C18:0CoA) [cytosol]
   Genes: WP_004626960.1 or WP_009239146.1 or WP_012436478.1

86. Fatty-acid-CoA ligase (octadecenoate transport via vectoral Co-A coupling) (FACOAL181t2pp)
   ATP [cytosol] + CoA [cytosol] + H+ [periplasm] + Octadecenoate (n-C18:1) [periplasm] → AMP [cytosol] + H+ [cytosol] + Octadecenoyl-CoA (n-C18:1CoA) [cytosol] + Diphosphate [cytosol]
   Genes: WP_004626960.1 or WP_009239146.1 or WP_012436478.1

87. Fatty-acid-CoA ligase (hexanoate transport via vectoral Co-A coupling) (FACOAL60t2pp)
   ATP [cytosol] + CoA [cytosol] + H+ [periplasm] + Hexanoate (n-C6:0) [periplasm] → AMP [cytosol] + H+ [cytosol] + Hexanoyl-CoA (n-C6:0CoA) [cytosol] + Diphosphate [cytosol]
   Genes: WP_004626960.1 or WP_009239093.1 or WP_009239146.1 or WP_012436478.1

88. Fatty-acid-CoA ligase (octanoate transport via vectoral Co-A coupling) (FACOAL80t2pp)
   ATP [cytosol] + CoA [cytosol] + H+ [periplasm] + Octanoate (n-C8:0) [periplasm] → AMP [cytosol] + H+ [cytosol] + Octanoyl-CoA (n-C8:0CoA) [cytosol] + Diphosphate [cytosol]
   Genes: WP_004626960.1 or WP_009239093.1 or WP_009239146.1 or WP_012436478.1

89. Fatty-acid-CoA thioesterase (octanoate) (FACOAE80)
   H2O + Octanoyl-CoA (n-C8:0CoA) → CoA + H+ + Octanoate (n-C8:0)  (cytosol)

90. Glucosamine-1-phosphate N-acetyltransferase (G1PACT), EC 2.3.1.157
   Acetyl-CoA + D-Glucosamine 1-phosphate → N-Acetyl-D-glucosamine 1-phosphate + CoA + H+  (cytosol)
   Genes: WP_009239298.1

91. UDP-N-acetylglucosamine diphosphorylase (UAGDP), EC 2.7.7.23
   N-Acetyl-D-glucosamine 1-phosphate + H+ + UTP → Diphosphate + UDP-N-acetyl-D-glucosamine  (cytosol)
   Genes: WP_009239298.1

92. UDP-N-acetylglucosamine 1-carboxyvinyltransferase (UAGCVT), EC 2.5.1.7
   Phosphoenolpyruvate + UDP-N-acetyl-D-glucosamine → Phosphate + UDP-N-acetyl-3-O-(1-carboxyvinyl)-D-glucosamine  (cytosol)
   Genes: WP_041672601.1

93. UDP-N-acetylenolpyruvoylglucosamine reductase (UAPGR), EC 1.3.1.98
   H+ + NADPH + UDP-N-acetyl-3-O-(1-carboxyvinyl)-D-glucosamine → NADP+ + UDP-N-acetylmuramate  (cytosol)
   Genes: WP_012436317.1

94. UDP-N-acetylmuramoyl-L-alanine synthetase (UAMAS), EC 6.3.2.8
   L-Alanine + ATP + UDP-N-acetylmuramate → ADP + H+ + Phosphate + UDP-N-acetylmuramoyl-L-alanine  (cytosol)
   Genes: WP_012436469.1

95. UDP-N-acetylmuramoyl-L-alanyl-D-glutamate synthetase (UAMAGS), EC 6.3.2.9
   ATP + D-Glutamate + UDP-N-acetylmuramoyl-L-alanine → ADP + H+ + Phosphate + UDP-N-acetylmuramoyl-L-alanyl-D-glutamate  (cytosol)
   Genes: WP_037022413.1

96. UDP-N-acetylmuramoyl-L-alanyl-D-glutamyl-meso-2,6-diaminopimelate synthetase (UAAGDS), EC 6.3.2.13
   Meso-2,6-Diaminoheptanedioate + ATP + UDP-N-acetylmuramoyl-L-alanyl-D-glutamate → ADP + H+ + Phosphate + UDP-N-acetylmuramoyl-L-alanyl-D-gamma-glutamyl-meso-2,6-diaminopimelate  (cytosol)
   Genes: WP_012436475.1

97. Alpha-D-glucose cytidylyltransferase (G1PCTYT), EC 2.7.7.33
   CTP + D-Glucose 1-phosphate + H+ ⇌ Diphosphate + CDP-glucose  (cytosol)
   Genes: WP_012430693.1

98. CDP glucose 4 6 dehydratase (CDPGLC46DH), EC 4.2.1.45
   CDP-glucose → H2O + CDP-4-dehydro-6-deoxy-D-glucose  (cytosol)

99. CDP 4 dehydro 6 deoxyglucose reductase (CDP4D6DGLCRx)
   H+ + NADH + CDP-4-dehydro-6-deoxy-D-glucose → H2O + NAD+ + CDP-4-dehydro-3-6-dideoxy-D-glucose  (cytosol)

100. CDP abequose synthase (CDPABEQS)
   H+ + NADH + CDP-4-dehydro-3-6-dideoxy-D-glucose → NAD+ + CDP-abequose  (cytosol)

101. Abequosyl transferase (UDCPAT)
   CDP-abequose + Undecaprenyl diphosphate galactose-rhamnose-mannose → CDP + H+ + Undecaprenyl diphosphate galactose-rhamnose-mannose-abequose  (cytosol)

102. O-antigen Acetyl-Transferase (OACT)
   Acetyl-CoA + Undecaprenyl diphosphate galactose-rhamnose-mannose-abequose → CoA + Undecaprenyl diphosphate galactose-rhamnose-mannose-abequose-acetyl  (cytosol)

103. Glucose-1-phosphate thymidylyltransferase (G1PTT), EC 2.7.7.24
   DTTP + D-Glucose 1-phosphate + H+ → DTDPglucose + Diphosphate  (cytosol)
   Genes: WP_012430693.1 or WP_012435041.1

104. DTDPglucose 4,6-dehydratase (TDPGDH), EC 4.2.1.46
   DTDPglucose → DTDP-4-dehydro-6-deoxy-D-glucose + H2O  (cytosol)
   Genes: WP_012430694.1 or WP_012435042.1 or WP_012435379.1

105. DTDP-4-dehydrorhamnose 3,5-epimerase (TDPDRE), EC 5.1.3.13
   DTDP-4-dehydro-6-deoxy-D-glucose → DTDP-4-dehydro-6-deoxy-L-mannose  (cytosol)
   Genes: WP_012430695.1 or WP_012435040.1

106. DTDP-4-dehydrorhamnose reductase (TDPDRR), EC 1.1.1.133
   DTDP-4-dehydro-6-deoxy-L-mannose + H+ + NADPH → DTDP-L-rhamnose + NADP+  (cytosol)
   Genes: WP_012435039.1

107. Rhamnosyl transferase (UDCPRT)
   DTDP-L-rhamnose + Undecaprenyl diphosphate galactose → DTDP + H+ + Undecaprenyl diphosphate galactose-rhamnose  (cytosol)

108. Mannosyl transferase (UDCPMT)
   GDP-D-mannose + Undecaprenyl diphosphate galactose-rhamnose → GDP + H+ + Undecaprenyl diphosphate galactose-rhamnose-mannose  (cytosol)

109. UTP-glucose-1-phosphate uridylyltransferase (irreversible) (GALUi), EC 2.7.7.9
   D-Glucose 1-phosphate + H+ + UTP → Diphosphate + UDPglucose  (cytosol)
   Genes: WP_009241177.1

110. UDPglucose 6-dehydrogenase (UDPGD), EC 1.1.1.22
   H2O + 2 NAD+ + UDPglucose → 3 H+ + 2 NADH + UDP-D-glucuronate  (cytosol)
   Genes: WP_004629188.1

111. Glutamine-fructose-6-phosphate transaminase (GF6PTA), EC 2.6.1.16
   D-Fructose 6-phosphate + L-Glutamine → D-Glucosamine 6-phosphate + L-Glutamate  (cytosol)
   Genes: D7S52_RS10085 or WP_009239297.1

112. Phosphoglucosamine mutase (PGAMT), EC 5.4.2.10
   D-Glucosamine 1-phosphate ⇌ D-Glucosamine 6-phosphate  (cytosol)
   Genes: WP_004634251.1

113. Glutamate racemase (GLUR), EC 5.1.1.3
   D-Glutamate ⇌ L-Glutamate  (cytosol)
   Genes: WP_012436003.1

114. Myo-inositol 1-phosphatase (MI1PP), EC 3.1.3.25
   H2O + 1D-myo-Inositol 1-phosphate → Myo-Inositol + Phosphate  (cytosol)
   Genes: WP_012435285.1

115. Phospholipase A (phosphatidylglycerol) (PLIPA1)
   H2O + 0.02 Phosphatidylglycerol (Ecoli) → H+ + 0.36 Hexadecanoate (n-C16:0) + 0.07 Hexadecenoate (n-C16:1) + 0.5 Octadecenoate (n-C18:1) + 0.02 Tetradecanoate (n-C14:0) + 0.05 Tetradecenoate (n-C14:1) + 0.02 Acyl-glycerophosphoglycerol (E.coli)  (cytosol)
   Genes: WP_012436344.1

116. Lysophospholipase L (acyl-glycerophosphoglycerol) (LPLIPA1)
   H2O + 0.02 Acyl-glycerophosphoglycerol (E.coli) → Glycerophosphoglycerol + H+ + 0.36 Hexadecanoate (n-C16:0) + 0.07 Hexadecenoate (n-C16:1) + 0.5 Octadecenoate (n-C18:1) + 0.02 Tetradecanoate (n-C14:0) + 0.05 Tetradecenoate (n-C14:1)  (cytosol)

117. Undecaprenyl-diphosphatase (UDCPDP)
   H2O + Undecaprenyl diphosphate → H+ + Phosphate + Undecaprenyl phosphate  (cytosol)
   Genes: WP_009241695.1 or WP_012435051.1 or WP_012436665.1

118. Undecaprenol-phosphate galactosephosphotransferase (UDCPGT)
   2 H+ + Undecaprenyl phosphate + UDPgalactose → UMP + Undecaprenyl diphosphate galactose  (cytosol)

119. Undecaprenyl phosphate 4-amino-4-deoxy L-arabinose synthase (UPLA4NT)
   Undecaprenyl phosphate + Uridine 5''-diphospho-{beta}-4-deoxy-4-amino-L-arabinose → Undecaprenyl phosphate-4-amino-4-deoxy-L-arabinose + UDP  (cytosol)
   Genes: WP_008650723.1

120. GDP-mannose phyrophosphatase (GDPMNP), EC 3.6.1.21
   GDP-D-mannose + H2O → GMP + 2 H+ + D-Mannose 1-phosphate  (cytosol)

121. Mannose-1-phosphate guanylyltransferase (GDP) (MAN1PT2), EC 2.7.7.22
   GDP + H+ + D-Mannose 1-phosphate → GDP-D-mannose + Phosphate  (cytosol)
   Genes: WP_009239112.1 or WP_012435386.1

Genes: WP_012435456.1, WP_004627097.1, WP_004631879.1, WP_004636503.1, WP_012435225.1, WP_009239158.1, WP_012430671.1, WP_012430730.1, WP_012430733.1, WP_012430734.1, WP_012435226.1, WP_012435927.1, WP_012436468.1, WP_004626209.1, WP_012430331.1, WP_012430332.1, WP_012430049.1, WP_004626960.1, WP_009239093.1, WP_009239146.1, WP_012436478.1, WP_009239298.1, WP_012430693.1, WP_012435041.1, WP_009241177.1, D7S52_RS10085, WP_009239297.1, WP_012436003.1, WP_009239112.1, WP_012435386.1, WP_012435285.1, WP_012436473.1, WP_004634251.1, WP_012436344.1, WP_012430695.1, WP_012435040.1, WP_012435039.1, WP_012430694.1, WP_012435042.1, WP_012435379.1, WP_012436475.1, WP_041672601.1, WP_012436470.1, WP_037022413.1, WP_012436469.1, WP_012436317.1, WP_009241695.1, WP_012435051.1, WP_012436665.1, WP_004629188.1, WP_012436474.1, WP_008650723.1